Fructose and mannose metabolism in Fusobacterium varium ATCC 27725
Subsystem of 469618.10 (emmamglass/Bacterial_Pathogens_GENRE_Database), a genome-scale metabolic model of Fusobacterium varium ATCC 27725. It holds 14 reactions and 34 genes.
The model file names no subsystems; reactions are grouped by the subsystem or pathway that their identifiers have in BiGG, VMH, KEGG or MetaCyc, so a group may be only a fragment of its pathway.
Identifiers like ful:C4N20_14870 are KEGG genes, often of other species, which seem to stand in for this genome's matching genes.

1. D-Allose-6-Phosphate Aldose-Ketose-Isomerase, EC 5.3.1.-
   D-Allose 6-phosphate ⇌ Allulose 6-phosphate  (cytosol)
   Genes: ful:C4N20_14870 or pcay:FRD00_24375

2. Protein-N(pai)-phosphohistidine:sugar N(pai)-phosphotransferase, EC 2.7.1.69
   D-Fructose + Protein N-pros-phosphohistidine ⇌ D-fructose-1-phosphate + Protein histidine  (cytosol)
   Genes: tit:Thit_2024 or fnu:FN1491 or mro:MROS_0370 or fva:FV113G1_20510 or pft:JBW_02578 or ful:C4N20_01750

3. Fructose-1-Phosphate Kinase, EC 2.7.1.56
   ATP + D-fructose-1-phosphate ⇌ D-fructose-1,6-bisphosphate + ADP + H+  (cytosol)
   Genes: fva:FV113G1_20520

4. D-Fructose 1-phosphate D-glyceraldehyde-3-phosphate-lyase, EC 4.1.2.13
   D-fructose-1-phosphate ⇌ D-Glyceraldehyde + Glycerone-phosphate  (cytosol)
   Genes: fva:FV113G1_02330 or ful:C4N20_04200 or fva:FV113G1_22930 or dov:DSCO28_33870

5. L-Fuculose-1-Phosphate Lactaldehyde-Lyase, EC 4.1.2.17
   L-Fuculose1-phosphate ⇌ L-Lactaldehyde + Glycerone-phosphate  (cytosol)
   Genes: rpne:NCTC8284_00979 or ssf:SSUA7_0857 or fva:FV113G1_16340

6. rxn01619, EC 4.1.2.-, 4.1.2.53
   2-Dehydro-3-deoxy-L-rhamnonate ⇌ Pyruvate + L-Lactaldehyde  (cytosol)
   Genes: ful:C4N20_08390

7. Protein-N(pai)-phosphohistidine:sugar N(pai)-phosphotransferase, EC 2.7.1.69
   beta-D-Mannose + Protein N-pros-phosphohistidine ⇌ D-mannose-6-phosphate + Protein histidine  (cytosol)
   Genes: bcl:ABC4073 or aarg:Aargi30884_00080 or cbv:U729_2506 or smu:SMU_103 or aarg:Aargi30884_00070 or lzh:D1B17_12095 or cyo:CD187_06090 or lalw:BTM29_03550

8. D-mannose-6-phosphate aldose-ketose-isomerase, EC 5.3.1.8
   D-mannose-6-phosphate ⇌ 6-O-phosphonato-beta-D-fructofuranose  (cytosol)
   Genes: ful:C4N20_01735

9. ATP:D-fructose 6-phosphotransferase, EC 2.7.1.1, 2.7.1.4
   ATP + D-Fructose ⇌ ADP + H+ + 6-O-phosphonato-beta-D-fructofuranose  (cytosol)
   Genes: fva:FV113G1_03150

10. Protein-N(pai)-phosphohistidine:sugar N(pai)-phosphotransferase, EC 2.7.1.69
   D-Mannitol + Protein N-pros-phosphohistidine ⇌ 1-O-phosphonato-D-mannitol + Protein histidine  (cytosol)
   Genes: sll:SLITO_v1c06840 or dat:HRM2_08670

11. L-Fucose Aldose-Ketose-Isomerase, EC 5.3.1.25, 5.3.1.3
   L-Fucose ⇌ L-Fuculose  (cytosol)
   Genes: ccb:Clocel_1499

12. ATP:L-rhamnulose 1-phosphotransferase, EC 2.7.1.5
   L-Rhamnulose + ATP ⇌ L-Rhamnulose 1-phosphate + ADP + H+  (cytosol)
   Genes: lua:D4A81_01685

13. Mannose-1-Phosphate Guanylyltransferase, EC 2.7.7.13
   D-Mannose1-phosphate + GTP → PPi + GDP-mannose  (cytosol)
   Genes: ful:C4N20_04100 or efu:HMPREF0351_11943

14. L-fucose:NAD+ 1-oxidoreductase, EC 1.1.1.122
   NAD + L-Fucose ⇌ L-Fucono-1,5-lactone + NADH + H+  (cytosol)
   Genes: bcz:BCE33L3116